Starch and sucrose metabolism in Desulfitobacterium hafniense DCB-2
Subsystem of KBase model GCF_000021925.1, a genome-scale metabolic model of Desulfitobacterium hafniense DCB-2. It holds 5 reactions and 4 genes.
The model file names no subsystems; reactions are grouped by the subsystem or pathway that their identifiers have in BiGG, VMH, KEGG or MetaCyc, so a group may be only a fragment of its pathway.

1. ATP:alpha-D-glucose-1-phosphate adenylyltransferase (rxn00695_c0), EC 2.7.7.27
   ATP + Glucose-1-phosphate ⇌ PPi + ADPglucose  (cytosol)
   Genes: DHAF_RS15970 and DHAF_RS15975

2. Amylomaltase (maltotriose) (rxn08126_c0), EC 2.4.1.25, 2.4.1.8, 3.2.1.20
   Maltose + Amylotriose ⇌ D-Glucose + Maltotetraose  (cytosol)
   Genes: DHAF_RS15960

3. Amylomaltase (maltotetraose) (rxn08127_c0), EC 2.4.1.25, 2.4.1.8, 3.2.1.20
   Maltose + Maltotetraose ⇌ D-Glucose + Maltopentaose  (cytosol)
   Genes: DHAF_RS15960

4. Amylomaltase (maltopentaose) (rxn08128_c0), EC 2.4.1.25, 2.4.1.8, 3.2.1.20
   Maltose + Maltopentaose ⇌ D-Glucose + Maltohexaose  (cytosol)
   Genes: DHAF_RS15960

5. CTP:alpha-D-glucose-1-phosphate cytidylyltransferase (rxn00702_c0), EC 2.7.7.33
   CTP + Glucose-1-phosphate ⇌ PPi + CDP-glucose  (cytosol)
   Genes: DHAF_RS20885

Genes: DHAF_RS15960, DHAF_RS15970, DHAF_RS15975, DHAF_RS20885